Pentose phosphate pathway in Ruminococcaceae nov ERR1022448
Subsystem of AGORA2 Ruminococcaceae nov ERR1022448, a genome-scale metabolic model of Ruminococcaceae nov ERR1022448, version 2.01. It holds 8 reactions and 10 genes.

reaction | equation | compartment | EC | gene rule | PMID
PRPPS: Phosphoribosylpyrophosphate Synthetase | ATP + alpha-D-Ribose 5-phosphate <-> AMP + proton + 5-Phospho-alpha-D-ribose 1-diphosphate | cytosol | 2.7.6.1 | ERR1022448.contigs.RAST.CDS.1924 | -
RPI: Ribose-5-Phosphate Isomerase | alpha-D-Ribose 5-phosphate <-> D-ribulose 5-phosphate(2-) | cytosol | 5.3.1.6 | ERR1022448.contigs.RAST.CDS.1259 | -
RPE: Ribulose 5-Phosphate 3-Epimerase | D-ribulose 5-phosphate(2-) <-> D-xylulose 5-phosphate(2-) | cytosol | 5.1.3.1 | ERR1022448.contigs.RAST.CDS.1395 | -
TKT1: Transketolase | alpha-D-Ribose 5-phosphate + D-xylulose 5-phosphate(2-) <-> Glyceraldehyde 3-phosphate + Sedoheptulose 7-phosphate | cytosol | 2.2.1.1 | ERR1022448.contigs.RAST.CDS.1086 or ERR1022448.contigs.RAST.CDS.1087 | -
TKT2: Transketolase | D-Erythrose 4-phosphate + D-xylulose 5-phosphate(2-) <-> D-Fructose 6-phosphate + Glyceraldehyde 3-phosphate | cytosol | 2.2.1.1 | ERR1022448.contigs.RAST.CDS.1086 or ERR1022448.contigs.RAST.CDS.1087 | -
PFK_3: ATPSedoheptulose 7-phosphate 1-phosphotransferase | ATP + Sedoheptulose 7-phosphate -> ADP + proton + Sedoheptulose 1,7-bisphosphate | cytosol | 2.7.1.11 | ERR1022448.contigs.RAST.CDS.926 or ERR1022448.contigs.RAST.CDS.2269 or ERR1022448.contigs.RAST.CDS.1380 | -
FBA3: Sedoheptulose 1,7-bisphosphate D-glyceraldehyde-3-phosphate-lyase | Sedoheptulose 1,7-bisphosphate <-> Dihydroxyacetone phosphate + D-Erythrose 4-phosphate | cytosol | 4.1.2.13 | ERR1022448.contigs.RAST.CDS.2371 | -
XYLK: Xylulokinase | ATP + D-xylulose -> ADP + proton + D-xylulose 5-phosphate(2-) | cytosol | 2.7.1.17 | ERR1022448.contigs.RAST.CDS.844 | -

Genes: ERR1022448.contigs.RAST.CDS.2371, ERR1022448.contigs.RAST.CDS.926, ERR1022448.contigs.RAST.CDS.2269, ERR1022448.contigs.RAST.CDS.1380, ERR1022448.contigs.RAST.CDS.1924, ERR1022448.contigs.RAST.CDS.1395, ERR1022448.contigs.RAST.CDS.1259, ERR1022448.contigs.RAST.CDS.1086, ERR1022448.contigs.RAST.CDS.1087, ERR1022448.contigs.RAST.CDS.844